A KEGG organism pathway
Organism: Bacillus subtilis subsp. subtilis BAB-1 (Prokaryotes > Bacteria > Bacilli > Bacillus) (part 1 of 2)
The steps and any description are KEGG's general ones. This genome's genes are matched to them by orthology.

Reaction sequence 1
(1) GTP => 2,5-Diamino-6-(5-phospho-D-ribosylamino)pyrimidin-4(3H)-one. GTP + 4 H2O <=> Formate + 2,5-Diamino-6-(5-phospho-D-ribosylamino)pyrimidin-4(3H)-one + 2 Orthophosphate (R00425, EC 3.5.4.25). Catalysed by 3,4-dihydroxy 2-butanone 4-phosphate synthase / GTP cyclohydrolase II: I653_11125.
(2) 2,5-Diamino-6-(5-phospho-D-ribosylamino)pyrimidin-4(3H)-one => 5-Amino-6-(5'-phosphoribosylamino)uracil. 2,5-Diamino-6-(5-phospho-D-ribosylamino)pyrimidin-4(3H)-one + H2O <=> 5-Amino-6-(5'-phosphoribosylamino)uracil + Ammonia (R03459, EC 3.5.4.26). Catalysed by diaminohydroxyphosphoribosylaminopyrimidine deaminase / 5-amino-6-(5-phosphoribosylamino)uracil reductase: I653_11135.
(3) 5-Amino-6-(5'-phosphoribosylamino)uracil => 5-Amino-6-(5'-phospho-D-ribitylamino)uracil. 5-Amino-6-(5'-phospho-D-ribitylamino)uracil + NADP+ <=> 5-Amino-6-(5'-phosphoribosylamino)uracil + NADPH + H+ (R03458, EC 1.1.1.193). Catalysed by diaminohydroxyphosphoribosylaminopyrimidine deaminase / 5-amino-6-(5-phosphoribosylamino)uracil reductase: I653_11135.
(4) 5-Amino-6-(5'-phospho-D-ribitylamino)uracil => 5-Amino-6-(1-D-ribitylamino)uracil. 5-Amino-6-(5'-phospho-D-ribitylamino)uracil + H2O <=> 5-Amino-6-(1-D-ribitylamino)uracil + Orthophosphate (R07280, EC 3.1.3.104). Catalysed by 5-amino-6-(5-phospho-D-ribitylamino)uracil phosphatase: I653_02065, I653_05650, I653_17500.
(5) New starting compound: D-Ribulose 5-phosphate => L-3,4-Dihydroxybutan-2-one 4-phosphate. D-Ribulose 5-phosphate <=> L-3,4-Dihydroxybutan-2-one 4-phosphate + Formate (R07281, EC 4.1.99.12). Catalysed by 3,4-dihydroxy 2-butanone 4-phosphate synthase / GTP cyclohydrolase II: I653_11125.
(6) 5-Amino-6-(1-D-ribitylamino)uracil + L-3,4-Dihydroxybutan-2-one 4-phosphate => 6,7-Dimethyl-8-(D-ribityl)lumazine. 5-Amino-6-(1-D-ribitylamino)uracil + L-3,4-Dihydroxybutan-2-one 4-phosphate <=> 6,7-Dimethyl-8-(D-ribityl)lumazine + 2 H2O + Orthophosphate (R04457, EC 2.5.1.78). Catalysed by 6,7-dimethyl-8-ribityllumazine synthase: ribH (I653_11120).
(7) 6,7-Dimethyl-8-(D-ribityl)lumazine => Riboflavin. 2 6,7-Dimethyl-8-(D-ribityl)lumazine <=> Riboflavin + 5-Amino-6-(1-D-ribitylamino)uracil (R00066, EC 2.5.1.9). Catalysed by riboflavin synthase: I653_11130.
(8) Riboflavin => FMN. ATP + Riboflavin <=> ADP + FMN (R00549, EC 2.7.1.26). Catalysed by riboflavin kinase: I653_14010; riboflavin kinase / FMN adenylyltransferase: I653_08565.
(9) FMN => FAD. ATP + FMN <=> Diphosphate + FAD (R00161, EC 2.7.7.2). Catalysed by riboflavin kinase / FMN adenylyltransferase: I653_08565.

Reaction sequence 2
(1) Chorismate <=> Isochorismate (R01717, EC 5.4.4.2). Catalysed by menaquinone-specific isochorismate synthase: I653_14780.
(2) Isochorismate => 2-Succinyl-5-enolpyruvyl-6-hydroxy-3-cyclohexene-1-carboxylate. Isochorismate + 2-Oxoglutarate <=> 2-Succinyl-5-enolpyruvyl-6-hydroxy-3-cyclohexene-1-carboxylate + CO2 (R08165, EC 2.2.1.9). Catalysed by 2-succinyl-5-enolpyruvyl-6-hydroxy-3-cyclohexene-1-carboxylate synthase: I653_14775.
(3) 2-Succinyl-5-enolpyruvyl-6-hydroxy-3-cyclohexene-1-carboxylate => (1R,6R)-6-Hydroxy-2-succinylcyclohexa-2,4-diene-1-carboxylate. 2-Succinyl-5-enolpyruvyl-6-hydroxy-3-cyclohexene-1-carboxylate <=> (1R,6R)-6-Hydroxy-2-succinylcyclohexa-2,4-diene-1-carboxylate + Pyruvate (R08166, EC 4.2.99.20). Catalysed by 2-succinyl-6-hydroxy-2,4-cyclohexadiene-1-carboxylate synthase: I653_14770.
(4) (1R,6R)-6-Hydroxy-2-succinylcyclohexa-2,4-diene-1-carboxylate => 2-Succinylbenzoate. 2-Succinylbenzoate + H2O <=> (1R,6R)-6-Hydroxy-2-succinylcyclohexa-2,4-diene-1-carboxylate (R04031, EC 4.2.1.113). Catalysed by o-succinylbenzoate synthase: I653_14755.
(5) 2-Succinylbenzoate => 2-Succinylbenzoyl-CoA. ATP + 2-Succinylbenzoate + CoA <=> AMP + Diphosphate + 2-Succinylbenzoyl-CoA (R04030, EC 6.2.1.26). Catalysed by o-succinylbenzoate---CoA ligase: I653_14760.
(6) 2-Succinylbenzoyl-CoA => 1,4-Dihydroxy-2-naphthoyl-CoA. 2-Succinylbenzoyl-CoA <=> 1,4-Dihydroxy-2-naphthoyl-CoA + H2O (R07263, EC 4.1.3.36). Catalysed by naphthoate synthase: I653_14765.
(7) 1,4-Dihydroxy-2-naphthoyl-CoA => 1,4-Dihydroxy-2-naphthoate. 1,4-Dihydroxy-2-naphthoyl-CoA + H2O <=> 1,4-Dihydroxy-2-naphthoate + CoA (R07262, EC 3.1.2.28). Catalysed by 1,4-dihydroxy-2-naphthoyl-CoA hydrolase: I653_15250.
(8) 1,4-Dihydroxy-2-naphthoate + all-trans-Polyprenyl diphosphate => Demethylmenaquinol. all-trans-Polyprenyl diphosphate + 1,4-Dihydroxy-2-naphthoate <=> Demethylmenaquinol + Diphosphate + CO2 (R10757, EC 2.5.1.74). Catalysed by 1,4-dihydroxy-2-naphthoate polyprenyltransferase: I653_18890.
(9) Demethylmenaquinol => Menaquinol. Demethylmenaquinol + S-Adenosyl-L-methionine <=> Menaquinol + S-Adenosyl-L-homocysteine (R09736, EC 2.1.1.163). Catalysed by demethylmenaquinone methyltransferase / 2-methoxy-6-polyprenyl-1,4-benzoquinol methylase: ubiE (I653_10860).

Reaction sequence 3
(1) L-Glutamyl-tRNA(Glu) => (S)-4-Amino-5-oxopentanoate. L-Glutamyl-tRNA(Glu) + NADPH + H+ <=> (S)-4-Amino-5-oxopentanoate + tRNA(Glu) + NADP+ (R04109, EC 1.2.1.70). Catalysed by glutamyl-tRNA reductase: hemA (I653_13435).
(2) (S)-4-Amino-5-oxopentanoate => 5-Aminolevulinate. 5-Aminolevulinate <=> (S)-4-Amino-5-oxopentanoate (R02272, EC 5.4.3.8). Catalysed by glutamate-1-semialdehyde 2,1-aminomutase: I653_04365, I653_13410.
(3) 5-Aminolevulinate => Porphobilinogen. 2 5-Aminolevulinate <=> Porphobilinogen + 2 H2O (R00036, EC 4.2.1.24). Catalysed by porphobilinogen synthase: I653_13415.
(4) Porphobilinogen => Hydroxymethylbilane. 4 Porphobilinogen + H2O <=> Hydroxymethylbilane + 4 Ammonia (R00084, EC 2.5.1.61). Catalysed by hydroxymethylbilane synthase: hemC (I653_13425).
(5) Hydroxymethylbilane => Uroporphyrinogen III. Hydroxymethylbilane <=> Uroporphyrinogen III + H2O (R03165, EC 4.2.1.75). Catalysed by uroporphyrinogen-III synthase: hemD (I653_06240), I653_13420; uroporphyrinogen III methyltransferase / synthase: I653_01625.
(6) Uroporphyrinogen III => Coproporphyrinogen III. Uroporphyrinogen III <=> Coproporphyrinogen III + 4 CO2 (R03197, EC 4.1.1.37). Catalysed by uroporphyrinogen decarboxylase: hemE (I653_05105).
(7) Coproporphyrinogen III => Coproporphyrin III. Coproporphyrinogen III + 3 Oxygen <=> Coproporphyrin III + 3 Hydrogen peroxide (R04178, EC 1.3.3.15). Catalysed by protoporphyrinogen/coproporphyrinogen III oxidase: I653_05115.
(8) Coproporphyrin III => Fe-coproporphyrin III. Fe-coproporphyrin III + 2 H+ <=> Coproporphyrin III + Fe2+ (R11329, EC 4.99.1.9). Catalysed by protoporphyrin/coproporphyrin ferrochelatase: I653_05110.
(9) Fe-coproporphyrin III => Heme. Fe-coproporphyrin III + 2 Hydrogen peroxide <=> Heme + 2 CO2 + 4 H2O (R11522, EC 1.3.98.5). Catalysed by hydrogen peroxide-dependent heme synthase: I653_18480.

Reaction sequence 4
(1) Sulfur-carrier protein => Adenylyl-[sulfur-carrier protein]. Sulfur-carrier protein + ATP <=> Adenylyl-[sulfur-carrier protein] + Diphosphate (R07459, EC 2.7.7.73). Catalysed by sulfur carrier protein ThiS adenylyltransferase: I653_05945.
(2) Adenylyl-[sulfur-carrier protein] => Thiocarboxy-[sulfur-carrier protein]. [Enzyme]-S-sulfanylcysteine + Adenylyl-[sulfur-carrier protein] + Reduced acceptor <=> AMP + Thiocarboxy-[sulfur-carrier protein] + [Enzyme]-cysteine + Acceptor (R07461, EC 2.8.1.4). Catalysed by tRNA uracil 4-sulfurtransferase: I653_14155.
(3) New starting compound: Glycine => Iminoglycine. Glycine + Oxygen <=> Iminoglycine + Hydrogen peroxide (R07463, EC 1.4.3.19). Catalysed by glycine oxidase: I653_05930.
(4) 1-Deoxy-D-xylulose 5-phosphate + Iminoglycine + Thiocarboxy-[sulfur-carrier protein] => 2-[(2R,5Z)-2-Carboxy-4-methylthiazol-5(2H)-ylidene]ethyl phosphate. 1-Deoxy-D-xylulose 5-phosphate + Iminoglycine + Thiocarboxy-[sulfur-carrier protein] <=> 2-[(2R,5Z)-2-Carboxy-4-methylthiazol-5(2H)-ylidene]ethyl phosphate + Sulfur-carrier protein + 2 H2O (R10247, EC 2.8.1.10). Catalysed by thiazole synthase: thiG (I653_05940).
(5) 2-[(2R,5Z)-2-Carboxy-4-methylthiazol-5(2H)-ylidene]ethyl phosphate <=> 2-(2-Carboxy-4-methylthiazol-5-yl)ethyl phosphate (R09977, EC 5.3.99.10). Catalysed by thiazole tautomerase (transcriptional regulator TenI): I653_05925.
(6) New starting compound: Aminoimidazole ribotide => 4-Amino-2-methyl-5-(phosphooxymethyl)pyrimidine. Aminoimidazole ribotide + S-Adenosyl-L-methionine <=> 4-Amino-2-methyl-5-(phosphooxymethyl)pyrimidine + 5'-Deoxyadenosine + L-Methionine + Formate + CO (R03472, EC 4.1.99.17). Catalysed by phosphomethylpyrimidine synthase: I653_04415.
(7) 4-Amino-2-methyl-5-(phosphooxymethyl)pyrimidine => 4-Amino-5-hydroxymethyl-2-methylpyrimidine diphosphate. ATP + 4-Amino-2-methyl-5-(phosphooxymethyl)pyrimidine <=> ADP + 4-Amino-5-hydroxymethyl-2-methylpyrimidine diphosphate (R04509, EC 2.7.4.7). Catalysed by hydroxymethylpyrimidine/phosphomethylpyrimidine kinase: I653_05950.
(8) 4-Amino-5-hydroxymethyl-2-methylpyrimidine diphosphate + 2-(2-Carboxy-4-methylthiazol-5-yl)ethyl phosphate => Thiamin monophosphate. 4-Amino-5-hydroxymethyl-2-methylpyrimidine diphosphate + 2-(2-Carboxy-4-methylthiazol-5-yl)ethyl phosphate <=> Thiamin monophosphate + Diphosphate + CO2 (R10712, EC 2.5.1.3). Catalysed by thiamine-phosphate pyrophosphorylase: thiE (I653_18785).
(9) Thiamin monophosphate => Thiamin diphosphate. ATP + Thiamin monophosphate <=> ADP + Thiamin diphosphate (R00617, EC 2.7.4.16). Catalysed by thiamine-monophosphate kinase: I653_02970.

Reaction sequence 5
(1) L-Glutamyl-tRNA(Glu) => (S)-4-Amino-5-oxopentanoate. Reaction R04109 (hemA), as in step 1 of reaction sequence 3.
(2) (S)-4-Amino-5-oxopentanoate => 5-Aminolevulinate. Reaction R02272 (I653_04365, I653_13410), as in step 2 of reaction sequence 3.
(3) 5-Aminolevulinate => Porphobilinogen. Reaction R00036 (I653_13415), as in step 3 of reaction sequence 3.
(4) Porphobilinogen => Hydroxymethylbilane. Reaction R00084 (hemC), as in step 4 of reaction sequence 3.
(5) Hydroxymethylbilane => Uroporphyrinogen III. Reaction R03165 (hemD, I653_13420, I653_01625), as in step 5 of reaction sequence 3.
(6) Uroporphyrinogen III => Precorrin 2. 2 S-Adenosyl-L-methionine + Uroporphyrinogen III <=> 2 S-Adenosyl-L-homocysteine + Precorrin 2 (R03194, EC 2.1.1.107). Catalysed by uroporphyrin-III C-methyltransferase: I653_08030; uroporphyrinogen III methyltransferase / synthase: I653_01625.
(7) Precorrin 2 => Sirohydrochlorin. Precorrin 2 + NAD+ <=> Sirohydrochlorin + NADH + H+ (R03947, EC 1.3.1.76). Catalysed by precorrin-2 dehydrogenase: I653_08040.
(8) Sirohydrochlorin => Siroheme. Siroheme + 2 H+ <=> Fe2+ + Sirohydrochlorin (R02864, EC 4.99.1.4). Catalysed by sirohydrochlorin ferrochelatase: I653_08035.

Reaction sequence 6 (genes listed for only part of it)
(1) GTP => Formamidopyrimidine nucleoside triphosphate. GTP + H2O <=> Formamidopyrimidine nucleoside triphosphate (R00428, EC 3.5.4.16). Catalysed by GTP cyclohydrolase IA: folE (I653_10875); GTP cyclohydrolase IB: I653_01655.
(2) Formamidopyrimidine nucleoside triphosphate => 2,5-Diaminopyrimidine nucleoside triphosphate. Formamidopyrimidine nucleoside triphosphate + H2O <=> 2,5-Diaminopyrimidine nucleoside triphosphate + Formate (R05046, EC 3.5.4.16). Catalysed by GTP cyclohydrolase IA: folE; GTP cyclohydrolase IB: I653_01655.
(3) 2,5-Diaminopyrimidine nucleoside triphosphate <=> 2,5-Diamino-6-(5'-triphosphoryl-3',4'-trihydroxy-2'-oxopentyl)-amino-4-oxopyrimidine (R05048, EC 3.5.4.16). Catalysed by GTP cyclohydrolase IA: folE; GTP cyclohydrolase IB: I653_01655.
(4) 2,5-Diamino-6-(5'-triphosphoryl-3',4'-trihydroxy-2'-oxopentyl)-amino-4-oxopyrimidine => 7,8-Dihydroneopterin 3'-triphosphate. 7,8-Dihydroneopterin 3'-triphosphate + H2O <=> 2,5-Diamino-6-(5'-triphosphoryl-3',4'-trihydroxy-2'-oxopentyl)-amino-4-oxopyrimidine (R04639, EC 3.5.4.16). Catalysed by GTP cyclohydrolase IA: folE; GTP cyclohydrolase IB: I653_01655.
(5) 7,8-Dihydroneopterin 3'-triphosphate => Dihydroneopterin phosphate. Reaction R04638. No gene is listed for this step.
(6) Dihydroneopterin phosphate => 7,8-Dihydroneopterin. Reaction R04621. No gene is listed for this step.
- Alternative to steps 5-6: 7,8-Dihydroneopterin 3'-triphosphate => 7,8-Dihydroneopterin. 7,8-Dihydroneopterin 3'-triphosphate + 3 H2O <=> 7,8-Dihydroneopterin + 3 Orthophosphate (R04620, EC 3.1.3.1). Catalysed by alkaline phosphatase: I653_02885, I653_04740; alkaline phosphatase D: I653_01290.
(7) 7,8-Dihydroneopterin => 6-(Hydroxymethyl)-7,8-dihydropterin. 7,8-Dihydroneopterin <=> Glycolaldehyde + 6-(Hydroxymethyl)-7,8-dihydropterin (R03504, EC 4.1.2.25). Catalysed by 7,8-dihydroneopterin aldolase/epimerase/oxygenase: I653_00390.
(8) 6-(Hydroxymethyl)-7,8-dihydropterin => 6-Hydroxymethyl-7,8-dihydropterin diphosphate. ATP + 6-(Hydroxymethyl)-7,8-dihydropterin <=> AMP + 6-Hydroxymethyl-7,8-dihydropterin diphosphate (R03503, EC 2.7.6.3). Catalysed by 2-amino-4-hydroxy-6-hydroxymethyldihydropteridine diphosphokinase: I653_00395.
(9) From the product of step 7: 6-(Hydroxymethyl)-7,8-dihydropterin => Dihydropteroate. 6-(Hydroxymethyl)-7,8-dihydropterin + 4-Aminobenzoate <=> Dihydropteroate + H2O (R03066, EC 2.5.1.15). Catalysed by dihydropteroate synthase: I653_00385.
(10) From the product of step 8: 6-Hydroxymethyl-7,8-dihydropterin diphosphate => Dihydropteroate. 6-Hydroxymethyl-7,8-dihydropterin diphosphate + 4-Aminobenzoate <=> Diphosphate + Dihydropteroate (R03067, EC 2.5.1.15). Catalysed by dihydropteroate synthase: I653_00385.
(11) Dihydropteroate => Dihydrofolate. ATP + Dihydropteroate + L-Glutamate <=> ADP + Orthophosphate + Dihydrofolate (R02237, EC 6.3.2.12, 6.3.2.17). Catalysed by dihydrofolate synthase / folylpolyglutamate synthase: I653_13385.
(12) Dihydrofolate <=> Tetrahydrofolate. Tetrahydrofolate + NAD+ <=> Dihydrofolate + NADH + H+ (R00936, EC 1.5.1.3). Catalysed by dihydrofolate reductase: I653_10355. Alternatively: Tetrahydrofolate + NADP+ <=> Dihydrofolate + NADPH + H+ (R00939, EC 1.5.1.3). Catalysed by dihydrofolate reductase: I653_10355.

Reaction sequence 7
(1) UMP <=> UDP. ATP + UMP <=> ADP + UDP (R00158, EC 2.7.4.22). Catalysed by uridylate kinase: pyrH (I653_08485).
(2) UDP <=> UTP. ATP + UDP <=> ADP + UTP (R00156, EC 2.7.4.6). Catalysed by nucleoside-diphosphate kinase: ndk (I653_10850).
(3) UTP => CTP. ATP + UTP + Ammonia <=> ADP + Orthophosphate + CTP (R00571, EC 6.3.4.2). Catalysed by CTP synthase: pyrG (I653_18180). Alternatively: ATP + UTP + L-Glutamine + H2O <=> ADP + Orthophosphate + CTP + L-Glutamate (R00573, EC 6.3.4.2). Catalysed by CTP synthase: pyrG.
(4) CTP <=> CDP. ATP + CDP <=> ADP + CTP (R00570, EC 2.7.4.6). Catalysed by nucleoside-diphosphate kinase: ndk.

Reaction sequence 8
(1) L-Aspartate => Iminoaspartate. L-Aspartate + Oxygen <=> Iminoaspartate + Hydrogen peroxide (R00481, EC 1.4.3.16). Catalysed by L-aspartate oxidase: I653_13275.
(2) Iminoaspartate => Quinolinate. Quinolinate + 2 H2O + Orthophosphate <=> Iminoaspartate + Glycerone phosphate (R04292, EC 2.5.1.72). Catalysed by quinolinate synthase: I653_13265.
(3) Quinolinate => Nicotinate D-ribonucleotide. Nicotinate D-ribonucleotide + Diphosphate + CO2 <=> Quinolinate + 5-Phospho-alpha-D-ribose 1-diphosphate (R03348, EC 2.4.2.19). Catalysed by nicotinate-nucleotide pyrophosphorylase (carboxylating): I653_13270.
(4) Nicotinate D-ribonucleotide => Deamino-NAD+. ATP + Nicotinate D-ribonucleotide <=> Diphosphate + Deamino-NAD+ (R03005, EC 2.7.7.18). Catalysed by nicotinate-nucleotide adenylyltransferase: nadD (I653_12345).
(5) Deamino-NAD+ => NAD+. ATP + Deamino-NAD+ + Ammonia <=> AMP + Diphosphate + NAD+ (R00189, EC 6.3.1.5). Catalysed by NAD+ synthase: nadE (I653_01550).

Reaction sequence 9
(1) L-Valine <=> 3-Methyl-2-oxobutanoic acid. L-Valine + 2-Oxoglutarate <=> 3-Methyl-2-oxobutanoic acid + L-Glutamate (R01214, EC 2.6.1.42). Catalysed by branched-chain amino acid aminotransferase: I653_01160, I653_18925.
(2) 3-Methyl-2-oxobutanoic acid => 2-Dehydropantoate. 5,10-Methylenetetrahydrofolate + 3-Methyl-2-oxobutanoic acid + H2O <=> Tetrahydrofolate + 2-Dehydropantoate (R01226, EC 2.1.2.11). Catalysed by 3-methyl-2-oxobutanoate hydroxymethyltransferase: panB (I653_10695).
(3) 2-Dehydropantoate => (R)-Pantoate. (R)-Pantoate + NADP+ <=> 2-Dehydropantoate + NADPH + H+ (R02472, EC 1.1.1.169). Catalysed by 2-dehydropantoate 2-reductase: I653_07415, I653_07770.
(4) New starting compound: L-Aspartate => beta-Alanine. L-Aspartate <=> beta-Alanine + CO2 (R00489, EC 4.1.1.11). Catalysed by aspartate 1-decarboxylase: I653_10685.
(5) (R)-Pantoate + beta-Alanine => Pantothenate. ATP + (R)-Pantoate + beta-Alanine <=> AMP + Diphosphate + Pantothenate (R02473, EC 6.3.2.1). Catalysed by pantoate--beta-alanine ligase: panC (I653_10690).

Reaction sequence 10
(1) Pantothenate => D-4'-Phosphopantothenate. ATP + Pantothenate <=> ADP + D-4'-Phosphopantothenate (R03018, EC 2.7.1.33). Catalysed by type I pantothenate kinase: I653_11380; type III pantothenate kinase: I653_00350.
(2) D-4'-Phosphopantothenate => (R)-4'-Phosphopantothenoyl-L-cysteine. CTP + D-4'-Phosphopantothenate + L-Cysteine <=> CMP + Diphosphate + (R)-4'-Phosphopantothenoyl-L-cysteine (R04231, EC 6.3.2.5). Catalysed by phosphopantothenoylcysteine decarboxylase / phosphopantothenate---cysteine ligase: I653_08075.
(3) (R)-4'-Phosphopantothenoyl-L-cysteine => Pantetheine 4'-phosphate. (R)-4'-Phosphopantothenoyl-L-cysteine <=> Pantetheine 4'-phosphate + CO2 (R03269, EC 4.1.1.36). Catalysed by phosphopantothenoylcysteine decarboxylase / phosphopantothenate---cysteine ligase: I653_08075.
(4) Pantetheine 4'-phosphate => Dephospho-CoA. ATP + Pantetheine 4'-phosphate <=> Diphosphate + Dephospho-CoA (R03035, EC 2.7.7.3). Catalysed by pantetheine-phosphate adenylyltransferase: coaD (I653_07715).
(5) Dephospho-CoA => CoA. ATP + Dephospho-CoA <=> ADP + CoA (R00130, EC 2.7.1.24). Catalysed by dephospho-CoA kinase: coaE (I653_13880).

Reaction sequence 11 (genes listed for only part of it)
(1) Pimeloyl-[acyl-carrier protein] => 8-Amino-7-oxononanoate. Pimeloyl-[acyl-carrier protein] + L-Alanine <=> 8-Amino-7-oxononanoate + Acyl-carrier protein + CO2 (R10124, EC 2.3.1.47). Catalysed by 8-amino-7-oxononanoate synthase: I653_14465.
(2) New starting compound: Pimeloyl-CoA => 8-Amino-7-oxononanoate. Pimeloyl-CoA + L-Alanine <=> 8-Amino-7-oxononanoate + CoA + CO2 (R03210, EC 2.3.1.47). Catalysed by 8-amino-7-oxononanoate synthase: I653_14465.
(3) 8-Amino-7-oxononanoate => 7,8-Diaminononanoate. Reaction R03231. No gene is listed for this step.
- Alternative to step 3: 8-Amino-7-oxononanoate => 7,8-Diaminononanoate. L-Lysine + 8-Amino-7-oxononanoate <=> L-2-Aminoadipate 6-semialdehyde + 7,8-Diaminononanoate (R10699, EC 2.6.1.105). Catalysed by lysine---8-amino-7-oxononanoate aminotransferase: I653_14470.
(4) 7,8-Diaminononanoate => Dethiobiotin. ATP + 7,8-Diaminononanoate + CO2 <=> ADP + Orthophosphate + Dethiobiotin (R03182, EC 6.3.3.3). Catalysed by dethiobiotin synthetase: bioD (I653_14460).
(5) Dethiobiotin => Biotin. Dethiobiotin + Sulfur donor + 2 S-Adenosyl-L-methionine + 2 e- + 2 H+ <=> Biotin + 2 L-Methionine + 2 5'-Deoxyadenosine (R01078, EC 2.8.1.6). Catalysed by biotin synthase: I653_14455.

Reaction sequence 12
(1) GTP => (8S)-3',8-Cyclo-7,8-dihydroguanosine 5'-triphosphate. GTP + S-Adenosyl-L-methionine + Reduced acceptor <=> (8S)-3',8-Cyclo-7,8-dihydroguanosine 5'-triphosphate + 5'-Deoxyadenosine + L-Methionine + Acceptor (R09394, EC 4.1.99.22). Catalysed by GTP 3',8-cyclase: moaA (I653_17945).

The pathway described above: Biosynthesis of cofactors - Bacillus subtilis subsp. subtilis BAB-1
KEGG pathway bsy01240
Class: Pathway map
